One subsystem of bin31.mdl (vicru93/Community-scale-metabolic-modelling-in-AD), a genome-scale metabolic model of an organism or community that the file does not name: 35 reactions and 39 genes.
The model file names no subsystems; reactions are grouped by the subsystem or pathway that their identifiers have in BiGG, VMH, KEGG or MetaCyc, so a group may be only a fragment of its pathway.

reaction | equation | compartment | EC | gene rule | PMID
(3R)-3-Hydroxybutanoyl-[acyl-carrier-protein] hydro-lyase | (R)-3-Hydroxyoctanoyl-[acyl-carrier protein] <=> H2O + (2E)-Octenoyl-[acp] | cytosol | 4.2.1.61, 4.2.1.59, 2.3.1.86, 2.3.1.85, 4.2.1.58 | bin31_SPAdes_re-assembly_contigs.fa_assembly.RAST.CDS.1541 and bin31_SPAdes_re-assembly_contigs.fa_assembly.RAST.CDS.1207 and bin31_SPAdes_re-assembly_contigs.fa_assembly.RAST.CDS.1207_mRNA | -
Octanoyl-[acyl-carrier protein]:malonyl-CoA C-acyltransferase(decarboxylating, oxoacyl- and enoyl-reducing) | NADH + H+ + (2E)-Octenoyl-[acp] => NAD + Octanoyl-ACP | cytosol | 1.3.1.9, 2.3.1.86 | bin31_SPAdes_re-assembly_contigs.fa_assembly.RAST.CDS.1205 | -
Octanoyl-[acyl-carrier protein]:malonyl-[acyl-carrier-protein] C-acyltransferase (decarboxylating) | Octanoyl-ACP + Malonyl-acyl-carrierprotein- => CO2 + 3-oxodecanoyl-acp + ACP | cytosol | 2.3.1.180, 2.3.1.179, 2.3.1.86, 2.3.1.85, 2.3.1.41 | (bin31_SPAdes_re-assembly_contigs.fa_assembly.RAST.CDS.2074 and bin31_SPAdes_re-assembly_contigs.fa_assembly.RAST.CDS.1204_mRNA and bin31_SPAdes_re-assembly_contigs.fa_assembly.RAST.CDS.2074_mRNA and bin31_SPAdes_re-assembly_contigs.fa_assembly.RAST.CDS.1204) or (bin31_SPAdes_re-assembly_contigs.fa_assembly.RAST.CDS.102_mRNA and bin31_SPAdes_re-assembly_contigs.fa_assembly.RAST.CDS.102) or (bin31_SPAdes_re-assembly_contigs.fa_assembly.RAST.CDS.544_mRNA and bin31_SPAdes_re-assembly_contigs.fa_assembly.RAST.CDS.97_mRNA and bin31_SPAdes_re-assembly_contigs.fa_assembly.RAST.CDS.94_mRNA and bin31_SPAdes_re-assembly_contigs.fa_assembly.RAST.CDS.97 and bin31_SPAdes_re-assembly_contigs.fa_assembly.RAST.CDS.1206 and bin31_SPAdes_re-assembly_contigs.fa_assembly.RAST.CDS.1206_mRNA and bin31_SPAdes_re-assembly_contigs.fa_assembly.RAST.CDS.94 and bin31_SPAdes_re-assembly_contigs.fa_assembly.RAST.CDS.544) | -
(3R)-3-Hydroxydecanoyl-[acyl-carrier-protein]:NADP+ oxidoreductase | NADP + (R)-3-Hydroxydecanoyl-[acyl-carrier protein] <=> NADPH + H+ + 3-oxodecanoyl-acp | cytosol | 1.1.1.100, 2.3.1.86, 2.3.1.85 | (bin31_SPAdes_re-assembly_contigs.fa_assembly.RAST.CDS.2073_mRNA and bin31_SPAdes_re-assembly_contigs.fa_assembly.RAST.CDS.2073) or bin31_SPAdes_re-assembly_contigs.fa_assembly.RAST.CDS.964 | -
[Acyl-carrier-protein] acetyltransferase | CoA + H+ + hexadecanoyl-acp <=> Palmitoyl-CoA + ACP | cytosol | - | bin31_SPAdes_re-assembly_contigs.fa_assembly.RAST.CDS.2011_mRNA and bin31_SPAdes_re-assembly_contigs.fa_assembly.RAST.CDS.2011 | -
Malonyl-CoA:[acyl-carrier-protein] S-malonyltransferase | H+ + Malonyl-CoA + ACP <=> CoA + Malonyl-acyl-carrierprotein- | cytosol | 2.3.1.39, 2.3.1.86, 2.3.1.85 | bin31_SPAdes_re-assembly_contigs.fa_assembly.RAST.CDS.545 and bin31_SPAdes_re-assembly_contigs.fa_assembly.RAST.CDS.545_mRNA and bin31_SPAdes_re-assembly_contigs.fa_assembly.RAST.CDS.101 and bin31_SPAdes_re-assembly_contigs.fa_assembly.RAST.CDS.2011 and bin31_SPAdes_re-assembly_contigs.fa_assembly.RAST.CDS.95_mRNA and bin31_SPAdes_re-assembly_contigs.fa_assembly.RAST.CDS.2011_mRNA and bin31_SPAdes_re-assembly_contigs.fa_assembly.RAST.CDS.95 and bin31_SPAdes_re-assembly_contigs.fa_assembly.RAST.CDS.101_mRNA | -
butyryl-[acyl-carrier protein]:malonyl-[acyl-carrier-protein] C-acyltransferase (decarboxylating) | Butyryl-ACP + Malonyl-acyl-carrierprotein- => CO2 + 3-Oxohexanoyl-[acp] + ACP | cytosol | 2.3.1.180, 2.3.1.179, 2.3.1.86, 2.3.1.85, 2.3.1.41 | (bin31_SPAdes_re-assembly_contigs.fa_assembly.RAST.CDS.2074 and bin31_SPAdes_re-assembly_contigs.fa_assembly.RAST.CDS.1204_mRNA and bin31_SPAdes_re-assembly_contigs.fa_assembly.RAST.CDS.2074_mRNA and bin31_SPAdes_re-assembly_contigs.fa_assembly.RAST.CDS.1204) or (bin31_SPAdes_re-assembly_contigs.fa_assembly.RAST.CDS.102_mRNA and bin31_SPAdes_re-assembly_contigs.fa_assembly.RAST.CDS.102) or (bin31_SPAdes_re-assembly_contigs.fa_assembly.RAST.CDS.544_mRNA and bin31_SPAdes_re-assembly_contigs.fa_assembly.RAST.CDS.97_mRNA and bin31_SPAdes_re-assembly_contigs.fa_assembly.RAST.CDS.94_mRNA and bin31_SPAdes_re-assembly_contigs.fa_assembly.RAST.CDS.97 and bin31_SPAdes_re-assembly_contigs.fa_assembly.RAST.CDS.1206 and bin31_SPAdes_re-assembly_contigs.fa_assembly.RAST.CDS.1206_mRNA and bin31_SPAdes_re-assembly_contigs.fa_assembly.RAST.CDS.94 and bin31_SPAdes_re-assembly_contigs.fa_assembly.RAST.CDS.544) | -
(3R)-3-Hydroxyhexanoyl-[acyl-carrier-protein]:NADP+ oxidoreductase | NADP + D-3-Hydroxyhexanoyl-[acp] <=> NADPH + 3-Oxohexanoyl-[acp] | cytosol | 1.1.1.100, 2.3.1.86, 2.3.1.85 | (bin31_SPAdes_re-assembly_contigs.fa_assembly.RAST.CDS.2073_mRNA and bin31_SPAdes_re-assembly_contigs.fa_assembly.RAST.CDS.2073) or bin31_SPAdes_re-assembly_contigs.fa_assembly.RAST.CDS.964 | -
acetyl-CoA:[acyl-carrier-protein] S-acetyltransferase | Acetyl-CoA + ACP <=> CoA + Acetyl-ACP | cytosol | 2.3.1.38, 2.3.1.180, 2.3.1.179, 2.3.1.86, 2.3.1.85 | bin31_SPAdes_re-assembly_contigs.fa_assembly.RAST.CDS.545 and bin31_SPAdes_re-assembly_contigs.fa_assembly.RAST.CDS.545_mRNA and bin31_SPAdes_re-assembly_contigs.fa_assembly.RAST.CDS.101 and bin31_SPAdes_re-assembly_contigs.fa_assembly.RAST.CDS.95_mRNA and bin31_SPAdes_re-assembly_contigs.fa_assembly.RAST.CDS.95 and bin31_SPAdes_re-assembly_contigs.fa_assembly.RAST.CDS.101_mRNA | -
Acyl-[acyl-carrier-protein]:malonyl-[acyl-carrier-protein] C-acyltransferase (decarboxylating) | Malonyl-acyl-carrierprotein- + Acetyl-ACP => CO2 + Acetoacetyl-ACP + ACP | cytosol | 2.3.1.180, 2.3.1.179, 2.3.1.86, 2.3.1.85, 2.3.1.41 | (bin31_SPAdes_re-assembly_contigs.fa_assembly.RAST.CDS.2074 and bin31_SPAdes_re-assembly_contigs.fa_assembly.RAST.CDS.1204_mRNA and bin31_SPAdes_re-assembly_contigs.fa_assembly.RAST.CDS.2074_mRNA and bin31_SPAdes_re-assembly_contigs.fa_assembly.RAST.CDS.1204) or (bin31_SPAdes_re-assembly_contigs.fa_assembly.RAST.CDS.102_mRNA and bin31_SPAdes_re-assembly_contigs.fa_assembly.RAST.CDS.102) or (bin31_SPAdes_re-assembly_contigs.fa_assembly.RAST.CDS.544_mRNA and bin31_SPAdes_re-assembly_contigs.fa_assembly.RAST.CDS.97_mRNA and bin31_SPAdes_re-assembly_contigs.fa_assembly.RAST.CDS.94_mRNA and bin31_SPAdes_re-assembly_contigs.fa_assembly.RAST.CDS.97 and bin31_SPAdes_re-assembly_contigs.fa_assembly.RAST.CDS.1206 and bin31_SPAdes_re-assembly_contigs.fa_assembly.RAST.CDS.1206_mRNA and bin31_SPAdes_re-assembly_contigs.fa_assembly.RAST.CDS.94 and bin31_SPAdes_re-assembly_contigs.fa_assembly.RAST.CDS.544) | -
(3R)-3-Hydroxybutanoyl-[acyl-carrier protein]:NADP+ oxidoreductase | NADP + (R)-3-Hydroxybutanoyl-[acyl-carrier protein] <=> NADPH + Acetoacetyl-ACP | cytosol | 1.1.1.100, 2.3.1.86, 2.3.1.85 | (bin31_SPAdes_re-assembly_contigs.fa_assembly.RAST.CDS.2073_mRNA and bin31_SPAdes_re-assembly_contigs.fa_assembly.RAST.CDS.2073) or bin31_SPAdes_re-assembly_contigs.fa_assembly.RAST.CDS.964 | -
hexanoyl-[acyl-carrier protein]:malonyl-[acyl-carrier-protein] C-acyltransferase (decarboxylating) | H+ + Hexanoyl-ACP + Malonyl-acyl-carrierprotein- => CO2 + 3-oxooctanoyl-acp + ACP | cytosol | 2.3.1.180, 2.3.1.179, 2.3.1.86, 2.3.1.85, 2.3.1.41 | (bin31_SPAdes_re-assembly_contigs.fa_assembly.RAST.CDS.2074 and bin31_SPAdes_re-assembly_contigs.fa_assembly.RAST.CDS.1204_mRNA and bin31_SPAdes_re-assembly_contigs.fa_assembly.RAST.CDS.2074_mRNA and bin31_SPAdes_re-assembly_contigs.fa_assembly.RAST.CDS.1204) or (bin31_SPAdes_re-assembly_contigs.fa_assembly.RAST.CDS.102_mRNA and bin31_SPAdes_re-assembly_contigs.fa_assembly.RAST.CDS.102) or (bin31_SPAdes_re-assembly_contigs.fa_assembly.RAST.CDS.544_mRNA and bin31_SPAdes_re-assembly_contigs.fa_assembly.RAST.CDS.97_mRNA and bin31_SPAdes_re-assembly_contigs.fa_assembly.RAST.CDS.94_mRNA and bin31_SPAdes_re-assembly_contigs.fa_assembly.RAST.CDS.97 and bin31_SPAdes_re-assembly_contigs.fa_assembly.RAST.CDS.1206 and bin31_SPAdes_re-assembly_contigs.fa_assembly.RAST.CDS.1206_mRNA and bin31_SPAdes_re-assembly_contigs.fa_assembly.RAST.CDS.94 and bin31_SPAdes_re-assembly_contigs.fa_assembly.RAST.CDS.544) | -
(3R)-3-Hydroxyoctanoyl-[acyl-carrier-protein]:NADP+ oxidoreductase | NADP + (R)-3-Hydroxyoctanoyl-[acyl-carrier protein] <=> NADPH + H+ + 3-oxooctanoyl-acp | cytosol | 1.1.1.100, 2.3.1.86, 2.3.1.85 | (bin31_SPAdes_re-assembly_contigs.fa_assembly.RAST.CDS.2073_mRNA and bin31_SPAdes_re-assembly_contigs.fa_assembly.RAST.CDS.2073) or bin31_SPAdes_re-assembly_contigs.fa_assembly.RAST.CDS.964 | -
FabH | Acetyl-CoA + Malonyl-acyl-carrierprotein- => CoA + CO2 + Acetoacetyl-ACP | cytosol | 2.3.1.180 | bin31_SPAdes_re-assembly_contigs.fa_assembly.RAST.CDS.2074 and bin31_SPAdes_re-assembly_contigs.fa_assembly.RAST.CDS.1204 | -
Decanoyl-[acyl-carrier protein]:malonyl-[acyl-carrier-protein] C-acyltransferase (decarboxylating) | Decanoyl-ACP + Malonyl-acyl-carrierprotein- => CO2 + 3-oxododecanoyl-acp + ACP | cytosol | 2.3.1.180, 2.3.1.179, 2.3.1.86, 2.3.1.85, 2.3.1.41 | (bin31_SPAdes_re-assembly_contigs.fa_assembly.RAST.CDS.2074 and bin31_SPAdes_re-assembly_contigs.fa_assembly.RAST.CDS.1204_mRNA and bin31_SPAdes_re-assembly_contigs.fa_assembly.RAST.CDS.2074_mRNA and bin31_SPAdes_re-assembly_contigs.fa_assembly.RAST.CDS.1204) or (bin31_SPAdes_re-assembly_contigs.fa_assembly.RAST.CDS.102_mRNA and bin31_SPAdes_re-assembly_contigs.fa_assembly.RAST.CDS.102) or (bin31_SPAdes_re-assembly_contigs.fa_assembly.RAST.CDS.544_mRNA and bin31_SPAdes_re-assembly_contigs.fa_assembly.RAST.CDS.97_mRNA and bin31_SPAdes_re-assembly_contigs.fa_assembly.RAST.CDS.94_mRNA and bin31_SPAdes_re-assembly_contigs.fa_assembly.RAST.CDS.97 and bin31_SPAdes_re-assembly_contigs.fa_assembly.RAST.CDS.1206 and bin31_SPAdes_re-assembly_contigs.fa_assembly.RAST.CDS.1206_mRNA and bin31_SPAdes_re-assembly_contigs.fa_assembly.RAST.CDS.94 and bin31_SPAdes_re-assembly_contigs.fa_assembly.RAST.CDS.544) | -
(3R)-3-Hydroxydodecanoyl-[acyl-carrier-protein]:NADP+ oxidoreductase | NADP + D-3-Hydroxydodecanoyl-[acp] <=> NADPH + 3-oxododecanoyl-acp | cytosol | 1.1.1.100, 2.3.1.86, 2.3.1.85 | (bin31_SPAdes_re-assembly_contigs.fa_assembly.RAST.CDS.2073_mRNA and bin31_SPAdes_re-assembly_contigs.fa_assembly.RAST.CDS.2073) or bin31_SPAdes_re-assembly_contigs.fa_assembly.RAST.CDS.964 | -
dodecanoyl-[acyl-carrier-protein]:malonyl-[acyl-carrier-protein] C-acyltransferase (decarboxylating) | Dodecanoyl-ACP + Malonyl-acyl-carrierprotein- => CO2 + 3-oxotetradecanoyl-acp + ACP | cytosol | 2.3.1.180, 2.3.1.179, 2.3.1.86, 2.3.1.85, 2.3.1.41 | (bin31_SPAdes_re-assembly_contigs.fa_assembly.RAST.CDS.2074 and bin31_SPAdes_re-assembly_contigs.fa_assembly.RAST.CDS.1204_mRNA and bin31_SPAdes_re-assembly_contigs.fa_assembly.RAST.CDS.2074_mRNA and bin31_SPAdes_re-assembly_contigs.fa_assembly.RAST.CDS.1204) or (bin31_SPAdes_re-assembly_contigs.fa_assembly.RAST.CDS.102_mRNA and bin31_SPAdes_re-assembly_contigs.fa_assembly.RAST.CDS.102) or (bin31_SPAdes_re-assembly_contigs.fa_assembly.RAST.CDS.544_mRNA and bin31_SPAdes_re-assembly_contigs.fa_assembly.RAST.CDS.97_mRNA and bin31_SPAdes_re-assembly_contigs.fa_assembly.RAST.CDS.94_mRNA and bin31_SPAdes_re-assembly_contigs.fa_assembly.RAST.CDS.97 and bin31_SPAdes_re-assembly_contigs.fa_assembly.RAST.CDS.1206 and bin31_SPAdes_re-assembly_contigs.fa_assembly.RAST.CDS.1206_mRNA and bin31_SPAdes_re-assembly_contigs.fa_assembly.RAST.CDS.94 and bin31_SPAdes_re-assembly_contigs.fa_assembly.RAST.CDS.544) | -
(3R)-3-Hydroxytetradecanoyl-[acyl-carrier-protein]:NADP+ oxidoreductase | NADP + HMA <=> NADPH + 3-oxotetradecanoyl-acp | cytosol | 1.1.1.100, 2.3.1.86, 2.3.1.85 | (bin31_SPAdes_re-assembly_contigs.fa_assembly.RAST.CDS.2073_mRNA and bin31_SPAdes_re-assembly_contigs.fa_assembly.RAST.CDS.2073) or bin31_SPAdes_re-assembly_contigs.fa_assembly.RAST.CDS.964 | -
Tetradecanoyl-[acyl-carrier protein]:malonyl-[acyl-carrier-protein] C-acyltransferase (decarboxylating) | Myristoyl-ACP + Malonyl-acyl-carrierprotein- => CO2 + 3-oxohexadecanoyl-acp + ACP | cytosol | 2.3.1.180, 2.3.1.179, 2.3.1.86, 2.3.1.85, 2.3.1.41 | (bin31_SPAdes_re-assembly_contigs.fa_assembly.RAST.CDS.2074 and bin31_SPAdes_re-assembly_contigs.fa_assembly.RAST.CDS.1204_mRNA and bin31_SPAdes_re-assembly_contigs.fa_assembly.RAST.CDS.2074_mRNA and bin31_SPAdes_re-assembly_contigs.fa_assembly.RAST.CDS.1204) or (bin31_SPAdes_re-assembly_contigs.fa_assembly.RAST.CDS.102_mRNA and bin31_SPAdes_re-assembly_contigs.fa_assembly.RAST.CDS.102) or (bin31_SPAdes_re-assembly_contigs.fa_assembly.RAST.CDS.544_mRNA and bin31_SPAdes_re-assembly_contigs.fa_assembly.RAST.CDS.97_mRNA and bin31_SPAdes_re-assembly_contigs.fa_assembly.RAST.CDS.94_mRNA and bin31_SPAdes_re-assembly_contigs.fa_assembly.RAST.CDS.97 and bin31_SPAdes_re-assembly_contigs.fa_assembly.RAST.CDS.1206 and bin31_SPAdes_re-assembly_contigs.fa_assembly.RAST.CDS.1206_mRNA and bin31_SPAdes_re-assembly_contigs.fa_assembly.RAST.CDS.94 and bin31_SPAdes_re-assembly_contigs.fa_assembly.RAST.CDS.544) | -
(3R)-3-Hydroxypalmitoyl-[acyl-carrier-protein]:NADP+ oxidoreductase | NADP + R-3-hydroxypalmitoyl-acyl-carrierprotein- <=> NADPH + 3-oxohexadecanoyl-acp | cytosol | 1.1.1.100, 2.3.1.86, 2.3.1.85 | (bin31_SPAdes_re-assembly_contigs.fa_assembly.RAST.CDS.2073_mRNA and bin31_SPAdes_re-assembly_contigs.fa_assembly.RAST.CDS.2073) or bin31_SPAdes_re-assembly_contigs.fa_assembly.RAST.CDS.964 | -
biotin-carboxyl-carrier-protein:carbon-dioxide ligase (ADP-forming) | ATP + H2CO3 + Holo-[carboxylase] => ADP + Phosphate + H+ + Carboxybiotin-carboxyl-carrier protein | cytosol | 6.3.4.14 | bin31_SPAdes_re-assembly_contigs.fa_assembly.RAST.CDS.1249 | -
(3R)-3-Hydroxybutanoyl-[acyl-carrier-protein] hydro-lyase | (R)-3-Hydroxybutanoyl-[acyl-carrier protein] <=> H2O + But-2-enoyl-[acyl-carrier protein] | cytosol | 4.2.1.58 | bin31_SPAdes_re-assembly_contigs.fa_assembly.RAST.CDS.1541 and bin31_SPAdes_re-assembly_contigs.fa_assembly.RAST.CDS.1207 and bin31_SPAdes_re-assembly_contigs.fa_assembly.RAST.CDS.1207_mRNA | -
Butyryl-[acyl-carrier protein]:malonyl-CoA C-acyltransferase(decarboxylating, oxoacyl- and enoyl-reducing) | NADH + 2 H+ + But-2-enoyl-[acyl-carrier protein] => NAD + Butyryl-ACP | cytosol | 1.3.1.9, 2.3.1.86 | bin31_SPAdes_re-assembly_contigs.fa_assembly.RAST.CDS.1205 | -
(3R)-3-Hydroxypalmitoyl-[acyl-carrier-protein] hydro-lyase | HMA <=> H2O + (2E)-Tetradecenoyl-[acp] | cytosol | 4.2.1.61, 2.3.1.86, 4.2.1.59, 2.3.1.85 | bin31_SPAdes_re-assembly_contigs.fa_assembly.RAST.CDS.1541 and bin31_SPAdes_re-assembly_contigs.fa_assembly.RAST.CDS.1207 and bin31_SPAdes_re-assembly_contigs.fa_assembly.RAST.CDS.1207_mRNA | -
Tetradecanoyl-[acyl-carrier protein]:malonyl-CoA C-acyltransferase(decarboxylating, oxoacyl- and enoyl-reducing) | NADH + 2 H+ + (2E)-Tetradecenoyl-[acp] => NAD + Myristoyl-ACP | cytosol | 1.3.1.9, 2.3.1.86 | bin31_SPAdes_re-assembly_contigs.fa_assembly.RAST.CDS.1205 | -
(3R)-3-Hydroxybutanoyl-[acyl-carrier-protein] hydro-lyase | D-3-Hydroxyhexanoyl-[acp] <=> H2O + (2E)-Hexenoyl-[acp] | cytosol | 4.2.1.59, 2.3.1.86, 4.2.1.58, 2.3.1.85 | bin31_SPAdes_re-assembly_contigs.fa_assembly.RAST.CDS.1541 and bin31_SPAdes_re-assembly_contigs.fa_assembly.RAST.CDS.1207 and bin31_SPAdes_re-assembly_contigs.fa_assembly.RAST.CDS.1207_mRNA | -
Hexanoyl-[acyl-carrier protein]:malonyl-CoA C-acyltransferase(decarboxylating, oxoacyl- and enoyl-reducing) | NADH + H+ + (2E)-Hexenoyl-[acp] => NAD + Hexanoyl-ACP | cytosol | 1.3.1.9, 2.3.1.86 | bin31_SPAdes_re-assembly_contigs.fa_assembly.RAST.CDS.1205 | -
Palmitate:CoA ligase (AMP-forming) | ATP + CoA + Palmitate => PPi + AMP + H+ + Palmitoyl-CoA | cytosol | 6.2.1.3 | bin31_SPAdes_re-assembly_contigs.fa_assembly.RAST.CDS.55_mRNA and bin31_SPAdes_re-assembly_contigs.fa_assembly.RAST.CDS.55 and bin31_SPAdes_re-assembly_contigs.fa_assembly.RAST.CDS.294 and bin31_SPAdes_re-assembly_contigs.fa_assembly.RAST.CDS.1030_mRNA and bin31_SPAdes_re-assembly_contigs.fa_assembly.RAST.CDS.294_mRNA and bin31_SPAdes_re-assembly_contigs.fa_assembly.RAST.CDS.1682_mRNA and bin31_SPAdes_re-assembly_contigs.fa_assembly.RAST.CDS.1030 and bin31_SPAdes_re-assembly_contigs.fa_assembly.RAST.CDS.1682 | -
(3R)-3-Hydroxybutanoyl-[acyl-carrier-protein] hydro-lyase | D-3-Hydroxydodecanoyl-[acp] <=> H2O + (2E)-Dodecenoyl-[acp] | cytosol | 4.2.1.60, 4.2.1.61, 4.2.1.59, 2.3.1.86, 2.3.1.85, 4.2.1.58 | bin31_SPAdes_re-assembly_contigs.fa_assembly.RAST.CDS.1541 and bin31_SPAdes_re-assembly_contigs.fa_assembly.RAST.CDS.1207 and bin31_SPAdes_re-assembly_contigs.fa_assembly.RAST.CDS.1207_mRNA | -
Dodecanoyl-[acyl-carrier protein]:malonyl-CoA C-acyltransferase(decarboxylating, oxoacyl- and enoyl-reducing) | NADH + 2 H+ + (2E)-Dodecenoyl-[acp] => NAD + Dodecanoyl-ACP | cytosol | 1.3.1.9, 2.3.1.86 | bin31_SPAdes_re-assembly_contigs.fa_assembly.RAST.CDS.1205 | -
Acetyl-CoA:carbon-dioxide ligase (ADP-forming) | ATP + Acetyl-CoA + H2CO3 => ADP + Phosphate + H+ + Malonyl-CoA | cytosol | 6.4.1.2 | bin31_SPAdes_re-assembly_contigs.fa_assembly.RAST.CDS.975 | -
(3R)-3-Hydroxypalmitoyl-[acyl-carrier-protein] hydro-lyase | R-3-hydroxypalmitoyl-acyl-carrierprotein- <=> H2O + (2E)-Hexadecenoyl-[acp] | cytosol | 4.2.1.61, 2.3.1.86, 2.3.1.85 | bin31_SPAdes_re-assembly_contigs.fa_assembly.RAST.CDS.1541 and bin31_SPAdes_re-assembly_contigs.fa_assembly.RAST.CDS.1207 and bin31_SPAdes_re-assembly_contigs.fa_assembly.RAST.CDS.1207_mRNA | -
Hexadecanoyl-[acyl-carrier protein]:malonyl-CoA C-acyltransferase(decarboxylating, oxoacyl- and enoyl-reducing) | NADH + H+ + (2E)-Hexadecenoyl-[acp] => NAD + hexadecanoyl-acp | cytosol | 1.3.1.9, 2.3.1.86 | bin31_SPAdes_re-assembly_contigs.fa_assembly.RAST.CDS.1205 | -
(3R)-3-Hydroxybutanoyl-[acyl-carrier-protein] hydro-lyase | (R)-3-Hydroxydecanoyl-[acyl-carrier protein] <=> H2O + H+ + (2E)-Decenoyl-[acp] | cytosol | 4.2.1.60, 4.2.1.61, 2.3.1.86, 2.3.1.85, 4.2.1.58 | bin31_SPAdes_re-assembly_contigs.fa_assembly.RAST.CDS.1541 and bin31_SPAdes_re-assembly_contigs.fa_assembly.RAST.CDS.1207 and bin31_SPAdes_re-assembly_contigs.fa_assembly.RAST.CDS.1207_mRNA | -
Decanoyl-[acyl-carrier protein]:malonyl-CoA C-acyltransferase(decarboxylating, oxoacyl- and enoyl-reducing) | NADH + 2 H+ + (2E)-Decenoyl-[acp] => NAD + Decanoyl-ACP | cytosol | 1.3.1.9, 2.3.1.86 | bin31_SPAdes_re-assembly_contigs.fa_assembly.RAST.CDS.1205 | -

Genes: bin31_SPAdes_re-assembly_contigs.fa_assembly.RAST.CDS.1541, bin31_SPAdes_re-assembly_contigs.fa_assembly.RAST.CDS.1207, bin31_SPAdes_re-assembly_contigs.fa_assembly.RAST.CDS.1207_mRNA, bin31_SPAdes_re-assembly_contigs.fa_assembly.RAST.CDS.2074, bin31_SPAdes_re-assembly_contigs.fa_assembly.RAST.CDS.1204_mRNA, bin31_SPAdes_re-assembly_contigs.fa_assembly.RAST.CDS.2074_mRNA, bin31_SPAdes_re-assembly_contigs.fa_assembly.RAST.CDS.1204, bin31_SPAdes_re-assembly_contigs.fa_assembly.RAST.CDS.102_mRNA, bin31_SPAdes_re-assembly_contigs.fa_assembly.RAST.CDS.102, bin31_SPAdes_re-assembly_contigs.fa_assembly.RAST.CDS.544_mRNA, bin31_SPAdes_re-assembly_contigs.fa_assembly.RAST.CDS.97_mRNA, bin31_SPAdes_re-assembly_contigs.fa_assembly.RAST.CDS.94_mRNA, bin31_SPAdes_re-assembly_contigs.fa_assembly.RAST.CDS.97, bin31_SPAdes_re-assembly_contigs.fa_assembly.RAST.CDS.1206, bin31_SPAdes_re-assembly_contigs.fa_assembly.RAST.CDS.1206_mRNA, bin31_SPAdes_re-assembly_contigs.fa_assembly.RAST.CDS.94, bin31_SPAdes_re-assembly_contigs.fa_assembly.RAST.CDS.544, bin31_SPAdes_re-assembly_contigs.fa_assembly.RAST.CDS.1249, bin31_SPAdes_re-assembly_contigs.fa_assembly.RAST.CDS.1205, bin31_SPAdes_re-assembly_contigs.fa_assembly.RAST.CDS.2011_mRNA, bin31_SPAdes_re-assembly_contigs.fa_assembly.RAST.CDS.2011, bin31_SPAdes_re-assembly_contigs.fa_assembly.RAST.CDS.2073_mRNA, bin31_SPAdes_re-assembly_contigs.fa_assembly.RAST.CDS.2073, bin31_SPAdes_re-assembly_contigs.fa_assembly.RAST.CDS.964, bin31_SPAdes_re-assembly_contigs.fa_assembly.RAST.CDS.545, bin31_SPAdes_re-assembly_contigs.fa_assembly.RAST.CDS.545_mRNA, bin31_SPAdes_re-assembly_contigs.fa_assembly.RAST.CDS.101, bin31_SPAdes_re-assembly_contigs.fa_assembly.RAST.CDS.95_mRNA, bin31_SPAdes_re-assembly_contigs.fa_assembly.RAST.CDS.95, bin31_SPAdes_re-assembly_contigs.fa_assembly.RAST.CDS.101_mRNA, bin31_SPAdes_re-assembly_contigs.fa_assembly.RAST.CDS.55_mRNA, bin31_SPAdes_re-assembly_contigs.fa_assembly.RAST.CDS.55, bin31_SPAdes_re-assembly_contigs.fa_assembly.RAST.CDS.294, bin31_SPAdes_re-assembly_contigs.fa_assembly.RAST.CDS.1030_mRNA, bin31_SPAdes_re-assembly_contigs.fa_assembly.RAST.CDS.294_mRNA, bin31_SPAdes_re-assembly_contigs.fa_assembly.RAST.CDS.1682_mRNA, bin31_SPAdes_re-assembly_contigs.fa_assembly.RAST.CDS.1030, bin31_SPAdes_re-assembly_contigs.fa_assembly.RAST.CDS.1682, bin31_SPAdes_re-assembly_contigs.fa_assembly.RAST.CDS.975

Subsystem: Fatty acid biosynthesis